O_786 (SysBioChalmers/EnzymeConstrained_humanModels): Carnitine shuttle (mitochondrial)
Organism: Homo sapiens
109 reactions and 6 genes.

1. HMR_0161, EC 2.3.1.7
   CoA + O-butanoylcarnitine <=> butyryl-CoA + L-carnitine  (mitochondria)
   Genes: CRAT or CPT2
   Evidence: PMID 12133002, 4475632, 5810070

2. HMR_0160
   L-carnitine [cytosol] + O-butanoylcarnitine [mitochondria] <=> L-carnitine [mitochondria] + O-butanoylcarnitine [cytosol]
   Genes: SLC25A20
   Evidence: PMID 14598172, 18406340, 6361812, 8132483, 1735445, 1988962, 2351134, 2355017, 7892212

3. HMR_0162
   L-carnitine [mitochondria] + L-octanoylcarnitine [cytosol] <=> L-carnitine [cytosol] + L-octanoylcarnitine [mitochondria]
   Genes: SLC25A20
   Evidence: PMID 14598172, 18406340, 6361812, 8132483, 1735445, 1988962, 2351134, 2355017, 7892212

4. HMR_2596
   L-carnitine [cytosol] + O-propanoylcarnitine [mitochondria] <=> L-carnitine [mitochondria] + O-propanoylcarnitine [cytosol]
   Genes: SLC25A20 or SLC25A29
   Evidence: PMID 14598172, 18406340, 6361812, 8132483, 1735445, 1988962, 2351134, 2355017, 7892212

5. HMR_0163, EC 2.3.1.137
   CoA + L-octanoylcarnitine <=> L-carnitine + octanoyl-CoA  (mitochondria)
   Genes: CROT
   Evidence: PMID 1735445, 1988962, 2355017, 6361812, 7892212

6. HMR_2592
   L-carnitine [mitochondria] + O-acetylcarnitine [cytosol] => L-carnitine [cytosol] + O-acetylcarnitine [mitochondria]
   Genes: SLC25A20 or SLC25A29
   Evidence: PMID 14598172, 18406340, 6361812, 8132483, 1735445, 1988962, 2351134, 2355017, 7892212

7. HMR 2603 (HMR_2603)
   dodecanoylcarnitine [mitochondria] + L-carnitine [cytosol] <=> dodecanoylcarnitine [cytosol] + L-carnitine [mitochondria]
   Genes: SLC25A20 or SLC25A29 or SLC22A4

8. HMR_2593, EC 2.3.1.7
   CoA + O-acetylcarnitine <=> acetyl-CoA + L-carnitine  (mitochondria)
   Genes: CRAT or CPT2
   Evidence: PMID 14598172, 2351134, 6361812, 8132483

9. HMR_2598, EC 2.3.1.7
   CoA + O-propanoylcarnitine <=> L-carnitine + propanoyl-CoA  (mitochondria)
   Genes: CRAT or CPT2
   Evidence: PMID 12133002, 4475632, 5810070

10. HMR_2600
   L-carnitine [mitochondria] + malonyl-carnitin [cytosol] => L-carnitine [cytosol] + malonyl-carnitin [mitochondria]
   Genes: SLC25A20 or SLC25A29 or SLC22A4
   Evidence: PMID 14598172, 18406340, 6361812, 8132483, 1735445, 1988962, 2351134, 2355017, 7892212

11. HMR_2606
   L-carnitine [cytosol] + tridecanoylcarnitine [mitochondria] <=> L-carnitine [mitochondria] + tridecanoylcarnitine [cytosol]
   Genes: SLC25A20 or SLC25A29 or SLC22A4

12. HMR_2601, EC 2.3.1.7
   CoA + malonyl-carnitin <=> L-carnitine + malonyl-CoA  (mitochondria)
   Genes: CRAT or CPT2
   Evidence: PMID 1735445, 1988962, 2355017, 6361812, 7892212

13. Carnitine O-Acetyltransferase (HMR_2604), EC 2.3.1.7
   CoA + dodecanoylcarnitine <=> lauroyl-CoA + L-carnitine  (mitochondria)
   Genes: CRAT or CPT2

14. HMR_2607, EC 2.3.1.7
   CoA + tridecanoylcarnitine <=> L-carnitine + tridecanoyl-CoA  (mitochondria)
   Genes: CRAT or CPT2

15. HMR 2609 (HMR_2609)
   L-carnitine [cytosol] + tetradecanoylcarnitine [mitochondria] <=> L-carnitine [mitochondria] + tetradecanoylcarnitine [cytosol]
   Genes: SLC25A20 or SLC25A29 or SLC22A4

16. Carnitine O-Acetyltransferase (HMR_2610), EC 2.3.1.7
   CoA + tetradecanoylcarnitine <=> L-carnitine + myristoyl-CoA  (mitochondria)
   Genes: CRAT or CPT2

17. HMR_2612
   L-carnitine [cytosol] + tetradecenoylcarnitine(5) [mitochondria] <=> L-carnitine [mitochondria] + tetradecenoylcarnitine(5) [cytosol]
   Genes: SLC25A20 or SLC25A29 or SLC22A4

18. Carnitine O-Acetyltransferase (HMR_2613), EC 2.3.1.7
   (9E)-tetradecenoyl-CoA + L-carnitine <=> CoA + tetradecenoylcarnitine(5)  (mitochondria)
   Genes: CRAT or CPT2

19. HMR_2616
   L-carnitine [cytosol] + tetradecenoylcarnitine(7) [mitochondria] <=> L-carnitine [mitochondria] + tetradecenoylcarnitine(7) [cytosol]
   Genes: SLC25A20 or SLC25A29 or SLC22A4

20. HMR_2618, EC 2.3.1.7
   (7Z)-tetradecenoyl-CoA + L-carnitine <=> CoA + tetradecenoylcarnitine(7)  (mitochondria)
   Genes: CRAT or CPT2

21. HMR 2621 (HMR_2621)
   L-carnitine [cytosol] + tetradecenoylcarnitine(9) [mitochondria] <=> L-carnitine [mitochondria] + tetradecenoylcarnitine(9) [cytosol]
   Genes: SLC25A20 or SLC25A29 or SLC22A4

22. Carnitine O-Acetyltransferase (HMR_2622), EC 2.3.1.7
   5-tetradecenoyl-CoA + L-carnitine <=> CoA + tetradecenoylcarnitine(9)  (mitochondria)
   Genes: CRAT or CPT2

23. HMR 2624 (HMR_2624)
   L-carnitine [cytosol] + pentadecanoylcarnitine [mitochondria] <=> L-carnitine [mitochondria] + pentadecanoylcarnitine [cytosol]
   Genes: SLC25A20 or SLC25A29 or SLC22A4

24. HMR_2625, EC 2.3.1.7
   CoA + pentadecanoylcarnitine <=> L-carnitine + pentadecanoyl-CoA  (mitochondria)
   Genes: CRAT or CPT2

25. HMR_2629
   L-carnitine [cytosol] + L-palmitoylcarnitine [mitochondria] <=> L-carnitine [mitochondria] + L-palmitoylcarnitine [cytosol]
   Genes: SLC25A20 or SLC25A29 or SLC22A4
   Evidence: PMID 14598172, 18406340, 6361812, 8132483, 1735445, 1988962, 2351134, 2355017, 7892212, 9399886

26. HMR_2630, EC 2.3.1.7
   CoA + L-palmitoylcarnitine <=> L-carnitine + palmitoyl-CoA  (mitochondria)
   Genes: CRAT or CPT2
   Evidence: PMID 1735445, 1988962, 2355017, 6361812, 7892212, 7711730

27. HMR 2634 (HMR_2634)
   hexadecenoylcarnitine(9) [mitochondria] + L-carnitine [cytosol] <=> hexadecenoylcarnitine(9) [cytosol] + L-carnitine [mitochondria]
   Genes: SLC25A20 or SLC25A29 or SLC22A4

28. Carnitine O-Acetyltransferase (HMR_2635), EC 2.3.1.7
   7-hexadecenoyl-CoA + L-carnitine <=> CoA + hexadecenoylcarnitine(9)  (mitochondria)
   Genes: CRAT or CPT2

29. HMR_2638
   L-carnitine [cytosol] + palmitoleoyl-carnitine [mitochondria] <=> L-carnitine [mitochondria] + palmitoleoyl-carnitine [cytosol]
   Genes: SLC25A20 or SLC25A29 or SLC22A4
   Evidence: PMID 14598172, 18406340, 6361812, 8132483, 1735445, 1988962, 2351134, 2355017, 7892212

30. HMR_2640, EC 2.3.1.7
   CoA + palmitoleoyl-carnitine <=> L-carnitine + palmitoleoyl-CoA  (mitochondria)
   Genes: CRAT or CPT2
   Evidence: PMID 1735445, 1988962, 2355017, 6361812, 7892212

31. HMR 2644 (HMR_2644)
   heptadecanoylcarnitine [mitochondria] + L-carnitine [cytosol] <=> heptadecanoylcarnitine [cytosol] + L-carnitine [mitochondria]
   Genes: SLC25A20 or SLC25A29 or SLC22A4

32. HMR_2646, EC 2.3.1.7
   CoA + heptadecanoylcarnitine <=> heptadecanoyl-CoA + L-carnitine  (mitochondria)
   Genes: CRAT or CPT2

33. HMR 2649 (HMR_2649)
   heptadecenoylcarnitine(7) [mitochondria] + L-carnitine [cytosol] <=> heptadecenoylcarnitine(7) [cytosol] + L-carnitine [mitochondria]
   Genes: SLC25A20 or SLC25A29 or SLC22A4

34. Carnitine O-Acetyltransferase (HMR_2650), EC 2.3.1.7
   (10Z)-heptadecenoyl-CoA + L-carnitine <=> CoA + heptadecenoylcarnitine(7)  (mitochondria)
   Genes: CRAT or CPT2

35. HMR 2652 (HMR_2652)
   heptadecenoylcarnitine(8) [mitochondria] + L-carnitine [cytosol] <=> heptadecenoylcarnitine(8) [cytosol] + L-carnitine [mitochondria]
   Genes: SLC25A20 or SLC25A29 or SLC22A4

36. Carnitine O-Acetyltransferase (HMR_2653), EC 2.3.1.7
   9-heptadecenoyl-CoA + L-carnitine <=> CoA + heptadecenoylcarnitine(8)  (mitochondria)
   Genes: CRAT or CPT2

37. HMR_2655
   L-carnitine [cytosol] + stearoylcarnitine [mitochondria] <=> L-carnitine [mitochondria] + stearoylcarnitine [cytosol]
   Genes: SLC25A20 or SLC25A29 or SLC22A4

38. HMR_2656, EC 2.3.1.7
   CoA + stearoylcarnitine <=> L-carnitine + stearoyl-CoA  (mitochondria)
   Genes: CRAT or CPT2

39. HMR_2658
   L-carnitine [cytosol] + octadecenoylcarnitine(5) [mitochondria] <=> L-carnitine [mitochondria] + octadecenoylcarnitine(5) [cytosol]
   Genes: SLC25A20 or SLC25A29 or SLC22A4

40. Carnitine O-Acetyltransferase (HMR_2659), EC 2.3.1.7
   (13Z)-octadecenoyl-CoA + L-carnitine <=> CoA + octadecenoylcarnitine(5)  (mitochondria)
   Genes: CRAT or CPT2

41. HMR 2661 (HMR_2661)
   L-carnitine [cytosol] + octadecenoylcarnitine(7) [mitochondria] <=> L-carnitine [mitochondria] + octadecenoylcarnitine(7) [cytosol]
   Genes: SLC25A20 or SLC25A29 or SLC22A4

42. HMR_2662, EC 2.3.1.7
   CoA + octadecenoylcarnitine(7) <=> cis-vaccenoyl-CoA + L-carnitine  (mitochondria)
   Genes: CRAT or CPT2

43. HMR_2664
   L-carnitine [cytosol] + L-oleoylcarnitine [mitochondria] <=> L-carnitine [mitochondria] + L-oleoylcarnitine [cytosol]
   Genes: SLC25A20 or SLC25A29 or SLC22A4
   Evidence: PMID 14598172, 18406340, 6361812, 8132483, 1735445, 1988962, 2351134, 2355017, 7892212

44. HMR_2665, EC 2.3.1.7
   CoA + L-oleoylcarnitine <=> L-carnitine + oleoyl-CoA  (mitochondria)
   Genes: CRAT or CPT2
   Evidence: PMID 1735445, 1988962, 2355017, 6361812, 7892212

45. HMR 2667 (HMR_2667)
   (9E)-octadecenoylcarnitine [cytosol] + L-carnitine [mitochondria] <=> (9E)-octadecenoylcarnitine [mitochondria] + L-carnitine [cytosol]
   Genes: SLC25A20 or SLC25A29 or SLC22A4

46. Carnitine O-Acetyltransferase (HMR_2668), EC 2.3.1.7
   (9E)-octadecenoyl-CoA + L-carnitine <=> (9E)-octadecenoylcarnitine + CoA  (mitochondria)
   Genes: CRAT or CPT2

47. HMR 2670 (HMR_2670)
   L-carnitine [cytosol] + octadecenoylcarnitine(11) [mitochondria] <=> L-carnitine [mitochondria] + octadecenoylcarnitine(11) [cytosol]
   Genes: SLC25A20 or SLC25A29 or SLC22A4

48. Carnitine O-Acetyltransferase (HMR_2671), EC 2.3.1.7
   (7Z)-octadecenoyl-CoA + L-carnitine <=> CoA + octadecenoylcarnitine(11)  (mitochondria)
   Genes: CRAT or CPT2

49. HMR 2673 (HMR_2673)
   (6Z,9Z)-octadecadienoylcarnitine [cytosol] + L-carnitine [mitochondria] <=> (6Z,9Z)-octadecadienoylcarnitine [mitochondria] + L-carnitine [cytosol]
   Genes: SLC25A20 or SLC25A29 or SLC22A4

50. HMR_2674, EC 2.3.1.7
   (6Z,9Z)-octadecadienoyl-CoA + L-carnitine <=> (6Z,9Z)-octadecadienoylcarnitine + CoA  (mitochondria)
   Genes: CRAT or CPT2

51. HMR 2676 (HMR_2676)
   L-carnitine [cytosol] + nonadecanoylcarnitine [mitochondria] <=> L-carnitine [mitochondria] + nonadecanoylcarnitine [cytosol]
   Genes: SLC25A20 or SLC25A29 or SLC22A4

52. Carnitine O-Acetyltransferase (HMR_2677), EC 2.3.1.7
   CoA + nonadecanoylcarnitine <=> L-carnitine + nonadecanoyl-CoA  (mitochondria)
   Genes: CRAT or CPT2

53. HMR 2679 (HMR_2679)
   eicosanoylcarnitine [mitochondria] + L-carnitine [cytosol] <=> eicosanoylcarnitine [cytosol] + L-carnitine [mitochondria]
   Genes: SLC25A20 or SLC25A29 or SLC22A4

54. HMR_2680, EC 2.3.1.7
   CoA + eicosanoylcarnitine <=> eicosanoyl-CoA + L-carnitine  (mitochondria)
   Genes: CRAT or CPT2

55. HMR 2682 (HMR_2682)
   eicosenoylcarnitine(7) [mitochondria] + L-carnitine [cytosol] <=> eicosenoylcarnitine(7) [cytosol] + L-carnitine [mitochondria]
   Genes: SLC25A20 or SLC25A29 or SLC22A4

56. Carnitine O-Acetyltransferase (HMR_2683), EC 2.3.1.7
   (13Z)-eicosenoyl-CoA + L-carnitine <=> CoA + eicosenoylcarnitine(7)  (mitochondria)
   Genes: CRAT or CPT2

57. HMR 2685 (HMR_2685)
   eicosenoylcarnitine(9) [mitochondria] + L-carnitine [cytosol] <=> eicosenoylcarnitine(9) [cytosol] + L-carnitine [mitochondria]
   Genes: SLC25A20 or SLC25A29 or SLC22A4

58. Carnitine O-Acetyltransferase (HMR_2686), EC 2.3.1.7
   (11Z)-eicosenoyl-CoA + L-carnitine <=> CoA + eicosenoylcarnitine(9)  (mitochondria)
   Genes: CRAT or CPT2

59. HMR 2688 (HMR_2688)
   eicosenoylcarnitine(11) [mitochondria] + L-carnitine [cytosol] <=> eicosenoylcarnitine(11) [cytosol] + L-carnitine [mitochondria]
   Genes: SLC25A20 or SLC25A29 or SLC22A4

60. Carnitine O-Acetyltransferase (HMR_2689), EC 2.3.1.7
   9-eicosenoyl-CoA + L-carnitine <=> CoA + eicosenoylcarnitine(11)  (mitochondria)
   Genes: CRAT or CPT2

61. HMR 2691 (HMR_2691)
   (8Z,11Z)-eicosadienoylcarnitine [cytosol] + L-carnitine [mitochondria] <=> (8Z,11Z)-eicosadienoylcarnitine [mitochondria] + L-carnitine [cytosol]
   Genes: SLC25A20 or SLC25A29 or SLC22A4

62. Carnitine O-Acetyltransferase (HMR_2692), EC 2.3.1.7
   (8Z,11Z)-eicosadienoyl-CoA + L-carnitine <=> (8Z,11Z)-eicosadienoylcarnitine + CoA  (mitochondria)
   Genes: CRAT or CPT2

63. HMR 2695 (HMR_2695)
   (5Z,8Z,11Z)-eicosatrienoylcarnitine [cytosol] + L-carnitine [mitochondria] <=> (5Z,8Z,11Z)-eicosatrienoylcarnitine [mitochondria] + L-carnitine [cytosol]
   Genes: SLC25A20 or SLC25A29 or SLC22A4

64. Carnitine O-Acetyltransferase (HMR_2697), EC 2.3.1.7
   (5Z,8Z,11Z)-eicosatrienoyl-CoA + L-carnitine <=> (5Z,8Z,11Z)-eicosatrienoylcarnitine + CoA  (mitochondria)
   Genes: CRAT or CPT2

65. HMR 2700 (HMR_2700)
   heneicosanoylcarnitine [mitochondria] + L-carnitine [cytosol] <=> heneicosanoylcarnitine [cytosol] + L-carnitine [mitochondria]
   Genes: SLC25A20 or SLC25A29 or SLC22A4

66. Carnitine O-Acetyltransferase (HMR_2701), EC 2.3.1.7
   CoA + heneicosanoylcarnitine <=> heneicosanoyl-CoA + L-carnitine  (mitochondria)
   Genes: CRAT or CPT2

67. HMR 2703 (HMR_2703)
   docosanoylcarnitine [mitochondria] + L-carnitine [cytosol] <=> docosanoylcarnitine [cytosol] + L-carnitine [mitochondria]
   Genes: SLC25A20 or SLC25A29 or SLC22A4

68. Carnitine O-Acetyltransferase (HMR_2704), EC 2.3.1.7
   CoA + docosanoylcarnitine <=> docosanoyl-CoA + L-carnitine  (mitochondria)
   Genes: CRAT or CPT2

69. HMR 2706 (HMR_2706)
   docosenoylcarnitine [mitochondria] + L-carnitine [cytosol] <=> docosenoylcarnitine [cytosol] + L-carnitine [mitochondria]
   Genes: SLC25A20 or SLC25A29 or SLC22A4

70. Carnitine O-Acetyltransferase (HMR_2707), EC 2.3.1.7
   (13Z)-docosenoyl-CoA + L-carnitine <=> CoA + docosenoylcarnitine  (mitochondria)
   Genes: CRAT or CPT2

71. HMR 2709 (HMR_2709)
   docosenoylcarnitine(11) [mitochondria] + L-carnitine [cytosol] <=> docosenoylcarnitine(11) [cytosol] + L-carnitine [mitochondria]
   Genes: SLC25A20 or SLC25A29 or SLC22A4

72. Carnitine O-Acetyltransferase (HMR_2710), EC 2.3.1.7
   (11Z)-docosenoyl-CoA + L-carnitine <=> CoA + docosenoylcarnitine(11)  (mitochondria)
   Genes: CRAT or CPT2

73. HMR 2712 (HMR_2712)
   L-carnitine [cytosol] + octadecatrienoylcarnitine [mitochondria] <=> L-carnitine [mitochondria] + octadecatrienoylcarnitine [cytosol]
   Genes: SLC25A20 or SLC25A29 or SLC22A4

74. Carnitine O-Acetyltransferase (HMR_2713), EC 2.3.1.7
   CoA + octadecatrienoylcarnitine <=> L-carnitine + linolenoyl-CoA  (mitochondria)
   Genes: CRAT or CPT2

75. HMR 2715 (HMR_2715)
   (6Z,9Z,12Z,15Z)-octadecatetraenoylcarnitine [cytosol] + L-carnitine [mitochondria] <=> (6Z,9Z,12Z,15Z)-octadecatetraenoylcarnitine [mitochondria] + L-carnitine [cytosol]
   Genes: SLC25A20 or SLC25A29 or SLC22A4

76. HMR_2716, EC 2.3.1.7
   (6Z,9Z,12Z,15Z)-octadecatetraenoyl-CoA + L-carnitine <=> (6Z,9Z,12Z,15Z)-octadecatetraenoylcarnitine + CoA  (mitochondria)
   Genes: CRAT or CPT2

77. HMR 2718 (HMR_2718)
   (8Z,11Z,14Z,17Z)-eicosatetraenoylcarnitine [cytosol] + L-carnitine [mitochondria] <=> (8Z,11Z,14Z,17Z)-eicosatetraenoylcarnitine [mitochondria] + L-carnitine [cytosol]
   Genes: SLC25A20 or SLC25A29 or SLC22A4

78. HMR_2719, EC 2.3.1.7
   (8Z,11Z,14Z,17Z)-eicosatetraenoyl-CoA + L-carnitine <=> (8Z,11Z,14Z,17Z)-eicosatetraenoylcarnitine + CoA  (mitochondria)
   Genes: CRAT or CPT2

79. HMR 2722 (HMR_2722)
   (5Z,8Z,11Z,14Z,17Z)-eicosapentaenoylcarnitine [cytosol] + L-carnitine [mitochondria] <=> (5Z,8Z,11Z,14Z,17Z)-eicosapentaenoylcarnitine [mitochondria] + L-carnitine [cytosol]
   Genes: SLC25A20 or SLC25A29 or SLC22A4

80. HMR_2724, EC 2.3.1.7
   (5Z,8Z,11Z,14Z,17Z)-eicosapentaenoyl-CoA + L-carnitine <=> (5Z,8Z,11Z,14Z,17Z)-eicosapentaenoylcarnitine + CoA  (mitochondria)
   Genes: CRAT or CPT2

81. HMR 2727 (HMR_2727)
   (7Z,10Z,13Z,16Z,19Z)-docosapentaenoylcarnitine [cytosol] + L-carnitine [mitochondria] <=> (7Z,10Z,13Z,16Z,19Z)-docosapentaenoylcarnitine [mitochondria] + L-carnitine [cytosol]
   Genes: SLC25A20 or SLC25A29 or SLC22A4

82. HMR_2729, EC 2.3.1.7
   (7Z,10Z,13Z,16Z,19Z)-docosapentaenoyl-CoA + L-carnitine <=> (7Z,10Z,13Z,16Z,19Z)-docosapentaenoylcarnitine + CoA  (mitochondria)
   Genes: CRAT or CPT2

83. HMR 2731 (HMR_2731)
   docosahexaenoylcarnitine [mitochondria] + L-carnitine [cytosol] <=> docosahexaenoylcarnitine [cytosol] + L-carnitine [mitochondria]
   Genes: SLC25A20 or SLC25A29 or SLC22A4

84. HMR_2732, EC 2.3.1.7
   (4Z,7Z,10Z,13Z,16Z,19Z)-docosahexaenoyl-CoA + L-carnitine <=> CoA + docosahexaenoylcarnitine  (mitochondria)
   Genes: CRAT or CPT2

85. HMR 2734 (HMR_2734)
   (11Z,14Z,17Z)-eicosatrienoylcarnitine [cytosol] + L-carnitine [mitochondria] <=> (11Z,14Z,17Z)-eicosatrienoylcarnitine [mitochondria] + L-carnitine [cytosol]
   Genes: SLC25A20 or SLC25A29 or SLC22A4

86. Carnitine O-Acetyltransferase (HMR_2735), EC 2.3.1.7
   (11Z,14Z,17Z)-eicosatrienoyl-CoA + L-carnitine <=> (11Z,14Z,17Z)-eicosatrienoylcarnitine + CoA  (mitochondria)
   Genes: CRAT or CPT2

87. HMR 2737 (HMR_2737)
   13,16,19-docosatrienoylcarnitine [cytosol] + L-carnitine [mitochondria] <=> 13,16,19-docosatrienoylcarnitine [mitochondria] + L-carnitine [cytosol]
   Genes: SLC25A20 or SLC25A29 or SLC22A4

88. Carnitine O-Acetyltransferase (HMR_2738), EC 2.3.1.7
   13,16,19-docosatrienoyl-CoA + L-carnitine <=> 13,16,19-docosatrienoylcarnitine + CoA  (mitochondria)
   Genes: CRAT or CPT2

89. HMR 2740 (HMR_2740)
   10,13,16,19-docosatetraenoylcarnitine [cytosol] + L-carnitine [mitochondria] <=> 10,13,16,19-docosatetraenoylcarnitine [mitochondria] + L-carnitine [cytosol]
   Genes: SLC25A20 or SLC25A29 or SLC22A4

90. Carnitine O-Acetyltransferase (HMR_2741), EC 2.3.1.7
   10,13,16,19-docosatetraenoyl-CoA + L-carnitine <=> 10,13,16,19-docosatetraenoylcarnitine + CoA  (mitochondria)
   Genes: CRAT or CPT2

91. HMR_2744
   L-carnitine [cytosol] + linoleic-carnitine [mitochondria] <=> L-carnitine [mitochondria] + linoleic-carnitine [cytosol]
   Genes: SLC25A20 or SLC25A29 or SLC22A4

92. HMR_2748
   gamma-linolenoylcarnitine [mitochondria] + L-carnitine [cytosol] <=> gamma-linolenoylcarnitine [cytosol] + L-carnitine [mitochondria]
   Genes: SLC25A20 or SLC25A29 or SLC22A4

93. HMR_2750, EC 2.3.1.7
   CoA + gamma-linolenoylcarnitine <=> gamma-linolenoyl-CoA + L-carnitine  (mitochondria)
   Genes: CRAT or CPT2

94. HMR 2753 (HMR_2753)
   eicosatrienoylcarnitine [mitochondria] + L-carnitine [cytosol] <=> eicosatrienoylcarnitine [cytosol] + L-carnitine [mitochondria]
   Genes: SLC25A20 or SLC25A29 or SLC22A4

95. HMR_2754, EC 2.3.1.7
   CoA + eicosatrienoylcarnitine <=> dihomo-gamma-linolenoyl-CoA + L-carnitine  (mitochondria)
   Genes: CRAT or CPT2

96. HMR 2757 (HMR_2757)
   arachidonyl-carnitine [mitochondria] + L-carnitine [cytosol] <=> arachidonyl-carnitine [cytosol] + L-carnitine [mitochondria]
   Genes: SLC25A20 or SLC25A29 or SLC22A4

97. HMR_2758, EC 2.3.1.7
   arachidonyl-carnitine + CoA <=> arachidonyl-CoA + L-carnitine  (mitochondria)
   Genes: CRAT or CPT2

98. HMR 2760 (HMR_2760)
   L-carnitine [cytosol] + ocosatetraenoylcarnitine [mitochondria] <=> L-carnitine [mitochondria] + ocosatetraenoylcarnitine [cytosol]
   Genes: SLC25A20 or SLC25A29 or SLC22A4

99. HMR_2761, EC 2.3.1.7
   (7Z,10Z,13Z,16Z)-docosatetraenoyl-CoA + L-carnitine <=> CoA + ocosatetraenoylcarnitine  (mitochondria)
   Genes: CRAT or CPT2

100. HMR 2764 (HMR_2764)
   (4Z,7Z,10Z,13Z,16Z)-docosapentaenoylcarnitine [cytosol] + L-carnitine [mitochondria] <=> (4Z,7Z,10Z,13Z,16Z)-docosapentaenoylcarnitine [mitochondria] + L-carnitine [cytosol]
   Genes: SLC25A20 or SLC25A29 or SLC22A4

101. HMR_2766, EC 2.3.1.7
   (4Z,7Z,10Z,13Z,16Z)-docosapentaenoyl-CoA + L-carnitine <=> (4Z,7Z,10Z,13Z,16Z)-docosapentaenoylcarnitine + CoA  (mitochondria)
   Genes: CRAT or CPT2

102. HMR 2769 (HMR_2769)
   eicosadienoylcarnitine [mitochondria] + L-carnitine [cytosol] <=> eicosadienoylcarnitine [cytosol] + L-carnitine [mitochondria]
   Genes: SLC25A20 or SLC25A29 or SLC22A4

103. Carnitine O-Acetyltransferase (HMR_2770), EC 2.3.1.7
   (11Z,14Z)-eicosadienoyl-CoA + L-carnitine <=> CoA + eicosadienoylcarnitine  (mitochondria)
   Genes: CRAT or CPT2

104. HMR 2772 (HMR_2772)
   (13Z,16Z)-docosadienoylcarnitine [cytosol] + L-carnitine [mitochondria] <=> (13Z,16Z)-docosadienoylcarnitine [mitochondria] + L-carnitine [cytosol]
   Genes: SLC25A20 or SLC25A29 or SLC22A4

105. Carnitine O-Acetyltransferase (HMR_2773), EC 2.3.1.7
   (13Z,16Z)-docosadienoyl-CoA + L-carnitine <=> (13Z,16Z)-docosadienoylcarnitine + CoA + H+  (mitochondria)
   Genes: CRAT or CPT2

106. HMR 2775 (HMR_2775)
   10,13,16-docosatrienoylcarnitine [cytosol] + L-carnitine [mitochondria] <=> 10,13,16-docosatrienoylcarnitine [mitochondria] + L-carnitine [cytosol]
   Genes: SLC25A20 or SLC25A29 or SLC22A4

107. Carnitine O-Acetyltransferase (HMR_2776), EC 2.3.1.7
   10,13,16-docosatrienoyl-CoA + L-carnitine <=> 10,13,16-docosatrienoylcarnitine + CoA  (mitochondria)
   Genes: CRAT or CPT2

108. HMR_3519
   4(R),8-dimethyl-nonanoyl-CoA + L-carnitine <=> 4,8-dimethylnonanoylcarnitine + CoA  (mitochondria)

109. HMR_2745, EC 2.3.1.7
   CoA + linoleic-carnitine => L-carnitine + linoleoyl-CoA  (mitochondria)
   Genes: CRAT or CPT2